thiamine salvage II in an organism or community that the file does not name
Subsystem of bin_066 (David-Lee86/min-com-choc), a genome-scale metabolic model of an organism or community that the file does not name. It holds 3 reactions and 5 genes.

1. ATP:4-methyl-5-(2-hydroxyethyl)-thiazole 2-phosphotransferase (THIAZOLSYN3-RXN)
   ATP + 5-(2-hydroxyethyl)-4-methylthiazole => H+ + ADP + 4-methyl-5-(2-phosphooxyethyl)thiazole  (cytosol)
   Genes: (bin_066_contig16_46318_47124_+) or (bin_066_contig31_116811_117515_-)

2. 2-Methyl-4-amino-5-hydroxymethylpyrimidine-diphosphate:4-methyl-5- (THI-P-SYN-RXN)
   4-methyl-5-(2-phosphooxyethyl)thiazole + 4-amino-2-methyl-5-(diphosphooxymethyl)pyrimidine + H+ => thiamine phosphate + diphosphate  (cytosol)
   Genes: (bin_066_contig31_116054_116380_-) or (bin_066_contig16_47940_48581_+) or (bin_066_contig31_116471_116689_-)

3. ATP:thiamin-phosphate phosphotransferase (THI-P-KIN-RXN)
   thiamine phosphate + ATP => thiamine diphosphate + ADP  (cytosol)

Genes: bin_066_contig16_46318_47124_+, bin_066_contig31_116811_117515_-, bin_066_contig31_116054_116380_-, bin_066_contig16_47940_48581_+, bin_066_contig31_116471_116689_-